131 (SBRG/bigg_models): Pyruvate Metabolism
Organism: an organism or community that the file does not name
11 reactions and 29 genes.

reaction | equation | compartment | EC | gene rule | PMID
Acetate kinase | Acetate + ATP <-> Acetyl phosphate + ADP | cytosol | 2.7.2.1, 2.7.2.15 | EcE24377A_3589 or EcE24377A_2590 or EcE24377A_2079 | -
Phosphotransacetylase | Phosphate + Acetyl-CoA <-> CoA + Acetyl phosphate | cytosol | 2.3.1.8 | EcE24377A_2591 or EcE24377A_2735 | -
Acetyl-CoA synthetase | Acetate + ATP + CoA -> Acetyl-CoA + Diphosphate + AMP | cytosol | 6.2.1.1 | EcE24377A_4625 | -
Acetaldehyde dehydrogenase (acetylating) | Acetaldehyde + CoA + NAD+ <-> H+ + NADH + Acetyl-CoA | cytosol | 1.2.1.10 | EcE24377A_0375 or EcE24377A_1389 | -
Pyruvate synthase | Pyruvate + 2 flavodoxin semi oxidized + CoA <-> H+ + Acetyl-CoA + CO2 + 2 Flavodoxin reduced | cytosol | - | (EcE24377A_0712 and EcE24377A_1561) or (EcE24377A_3221 and EcE24377A_1561) | -
Alcohol dehydrogenase (ethanol) | NAD+ + Ethanol <-> H+ + NADH + Acetaldehyde | cytosol | 1.1.1.1, 1.1.1.71 | EcE24377A_1660 or EcE24377A_1389 or EcE24377A_0381 | -
D-lactate dehydrogenase | NAD+ + D-Lactate <-> H+ + NADH + Pyruvate | cytosol | 1.1.1.28 | EcE24377A_2423 or EcE24377A_1565 | -
Pyruvate formate lyase | Pyruvate + CoA -> Formate + Acetyl-CoA | cytosol | 2.3.1.54 | (EcE24377A_0980 and EcE24377A_1000) or (EcE24377A_0980 and EcE24377A_3588) or (EcE24377A_4490 and EcE24377A_4491) or ((EcE24377A_0980 and EcE24377A_1000) and EcE24377A_2866) | -
Formate-hydrogen lyase | H+ + Formate -> CO2 + H2 | cytosol | - | EcE24377A_4635 and EcE24377A_3007 and EcE24377A_3008 and EcE24377A_2769 and EcE24377A_3010 and EcE24377A_3011 and EcE24377A_3012 | - Closed in the default model.
Pyruvate flavodoxin oxidoreductase | Pyruvate + H+ + flavodoxin-oxidized + CoA -> flavodoxin-reduced + CO2 + Acetyl-CoA | cytosol | 1.2.7.-, 1.2.7.1 | (EcE24377A_0712 and EcE24377A_1561) or (EcE24377A_3221 and EcE24377A_1561) | -
Oxaloacetate decarboxylase | H+ + Oxaloacetate -> CO2 + Pyruvate | cytosol | 1.1.1.38, 1.1.1.40, 4.1.1.3 | EcE24377A_2080 | -

Genes: EcE24377A_0375, EcE24377A_1389, EcE24377A_3589, EcE24377A_2590, EcE24377A_2079, EcE24377A_4625, EcE24377A_1660, EcE24377A_0381, EcE24377A_4635, EcE24377A_3007, EcE24377A_3008, EcE24377A_2769, EcE24377A_3010, EcE24377A_3011, EcE24377A_3012, EcE24377A_2423, EcE24377A_1565, EcE24377A_2080, EcE24377A_0980, EcE24377A_1000, EcE24377A_3588, EcE24377A_4490, EcE24377A_4491, EcE24377A_2866, EcE24377A_0712, EcE24377A_1561, EcE24377A_3221, EcE24377A_2591, EcE24377A_2735